One subsystem of Skeletal Muscle ['T3(81400)'] (ACabbia/tissueModels-distance), a genome-scale metabolic model of an organism or community that the file does not name: 131 reactions.
The model file names no subsystems; reactions are grouped by the subsystem or pathway that their identifiers have in BiGG, VMH, KEGG or MetaCyc, so a group may be only a fragment of its pathway.

Boundary reactions, extracellular space, both ways: gamma-aminobutyric acid; 4-hydroxyphenylacetate; 5-methyltetrahydrofolate(2-); L-arabinitol; acetate; acetoacetate; acetaldehyde; Acetone; adenosine; 2-oxoglutarate(2-); L-alanine; AMP(2-); L-arabinose; L-argininium(1+); L-asparagine; L-aspartate(1-); (R)-3-hydroxybutyrate; biotinate; butyrate; calcium(2+); choline; cholesterol; citrate(3-); chloride; carbon dioxide; (R)-carnitine; L-cysteine; 2'-deoxyadenosine; 2'-deoxycytidine; glycochenodeoxycholate; dopaminium(1+); 2-deoxy-D-ribose; 2'-deoxyuridine; ethanol; iron(2+); iron(3+); folic acid; formate; D-fructose; D-galactose; D-glucosamine; glycocholate; L-glutamine; L-glutamate(1-); glycine; glycerol; glycogen, structure 2 (glycogenin-1,6-{7[1,4-Glc], 4[1,4-Glc]}); glycogen, structure 4 (glycogenin-1,6-{2[1,4-Glc], [1,4-Glc]}); guanosine; glutathione disulfide(2-); glutathionate(1-); guanine; water; hydrogen peroxide; hyaluronic acid; 3-(4-deoxy-beta-D-gluc-4-enosyluronic acid)-N-acetyl-D-glucosamine; palmitate; L-histidine; histaminium; L-isoleucine; myo-inositol; inosine; potassium(1+); (R)-lactate; (S)-lactate; lactose; L-cystine; L-leucine; linoleate; alpha-linolenate; gamma-linolenate; L-lysinium(1+); maltose; alpha-maltotriose; D-mannose; L-methionine; sodium(1+); nicotinic acid; nicotinamide; ammonium; dioxygen; stearate; oleate; ornithine; oxalate(2-); L-phenylalanine; ferroheme b; hydrogenphosphate; pantothenic acid; propionate; L-proline; pyridoxaminium(1+); pyridoxal; pyridoxine; pyruvate; D-ribose; riboflavin; L-serine; sulfate; starch, structure 1 (1,6-{7[1,4-Glc], 4[1,4-Glc]}); starch, structure 2 (1,6-{2[1,4-Glc], [1,4-Glc]}); succinate(2-); sucrose; taurine; taurocholate; (6S)-5,6,7,8-tetrahydrofolate(2-); thiamine(1+); L-threonine; thymidine; L-tryptophan; myristate; L-tyrosine; uracil; Urea; uridine; L-valine; xylitol; aldehydo-N-acetyl-D-mannosamine; formaldehyde; 1,4-butanediammonium; pyridoxal 5'-phosphate(2-); spermidine(3+); diphosphate(3-); dodecanoate; 3-methyl-2-oxovalerate; 5'-S-methyl-5'-thioadenosine; S-adenosyl-L-homocysteine; (S)-malate(2-); fumarate(2-); sn-glycerol 3-phosphate(2-); fluvastatin.

Subsystem: Exchange/demand reaction